# Glycerolipid metabolism - Lysinibacillus sp. 2017
KEGG pathway lyz00561
Organism: Lysinibacillus sp. 2017 (Prokaryotes > Bacteria > Bacilli > Lysinibacillus)
Derived from the reference map by orthology, which does not show that the pathway is active here.
Class: Metabolism > Lipid metabolism

Reactions:
- 1-Acyl-sn-glycerol 3-phosphate => Phosphatidate. Phosphatidate + CoA <=> 1-Acyl-sn-glycerol 3-phosphate + Acyl-CoA (R02241, EC 2.3.1.51). Catalysed by 1-acyl-sn-glycerol-3-phosphate acyltransferase: DCE79_17255.
- Glycerol => sn-Glycerol 3-phosphate. ATP + Glycerol <=> ADP + sn-Glycerol 3-phosphate (R00847, EC 2.7.1.30). Catalysed by glycerol kinase: glpK (DCE79_11195).
- Acyl phosphate + sn-Glycerol 3-phosphate => 1-Acyl-sn-glycerol 3-phosphate. Acyl phosphate + sn-Glycerol 3-phosphate <=> 1-Acyl-sn-glycerol 3-phosphate + Orthophosphate (R12241, EC 2.3.1.275). Catalysed by acyl phosphate:glycerol-3-phosphate acyltransferase: DCE79_09095, DCE79_01825.
- 1,2-Diacyl-sn-glycerol => Phosphatidate. ATP + 1,2-Diacyl-sn-glycerol <=> ADP + Phosphatidate (R02240, EC 2.7.1.107). Catalysed by diacylglycerol kinase (ATP): DCE79_16320.
- Diglucosyldiacylglycerol => Glycerophosphoglycoglycerolipid. Phosphatidylglycerol + Diglucosyldiacylglycerol <=> 1,2-Diacyl-sn-glycerol + Glycerophosphoglycoglycerolipid (R05081, EC 2.7.8.20). Catalysed by lipoteichoic acid synthase: DCE79_11715, DCE79_11525.
- alpha-Kojibiosyldiacylglycerol => Glycerophosphoglycoglycerolipid. Phosphatidylglycerol + alpha-Kojibiosyldiacylglycerol <=> 1,2-Diacyl-sn-glycerol + Glycerophosphoglycoglycerolipid (R10849, EC 2.7.8.20). Catalysed by lipoteichoic acid synthase: DCE79_11715, DCE79_11525.
- D-Glyceraldehyde <=> D-Glycerate. D-Glyceraldehyde + NAD+ + H2O <=> D-Glycerate + NADH + H+ (R01752, EC 1.2.1.3). Catalysed by aldehyde dehydrogenase (NAD+): DCE79_03375.
- Acyl-[acyl-carrier protein] => Acyl phosphate. Acyl-[acyl-carrier protein] + Orthophosphate <=> Acyl phosphate + Acyl-carrier protein (R12240, EC 2.3.1.274). Catalysed by phosphate acyltransferase: DCE79_04210.
